A KEGG organism pathway
Organism: Microbacterium sp. BDGP8 (Prokaryotes > Bacteria > Actinomycetota > Microbacterium)
Derived from the reference map by orthology, which does not show that the pathway is active here.
Only part of this genome's gene assignments is listed here.

Reactions
  dTDP-glucose => dTDP-4-oxo-6-deoxy-D-glucose. dTDP-glucose <=> dTDP-4-oxo-6-deoxy-D-glucose + H2O (R06513, EC 4.2.1.46). Catalysed by dTDP-glucose 4,6-dehydratase: rfbB (P6897_12415).

The pathway described above: Polyketide sugar unit biosynthesis - Microbacterium sp. BDGP8
KEGG pathway mibd00523
Class: Metabolism > Metabolism of terpenoids and polyketides
